# Metabolic pathways - Cariama cristata (Red-legged seriema) (part 8 of 11)
KEGG pathway ccri01100
Organism: Cariama cristata (Red-legged seriema) (Eukaryotes > Animals > Birds > Cariamiformes)
Derived from the reference map by orthology, which does not show that the pathway is active here.

Further reactions:
- 1-Phosphatidyl-1D-myo-inositol 3,4-bisphosphate <=> 1-Phosphatidyl-1D-myo-inositol 3-phosphate. 1-Phosphatidyl-1D-myo-inositol 3,4-bisphosphate + H2O <=> 1-Phosphatidyl-1D-myo-inositol 3-phosphate + Orthophosphate (R07299, EC 3.1.3.66). Catalysed by inositol polyphosphate-4-phosphatase: 104161663, INPP4A.
- (GlcN)1 (Ino-P)1 <=> 6-(alpha-D-glucosaminyl)-1D-myo-inositol. G00144 + H2O <=> 6-(alpha-D-glucosaminyl)-1D-myo-inositol + Phosphatidate (R06623, EC 3.1.4.50). Catalysed by glycosylphosphatidylinositol phospholipase D: GPLD1 (104167493).
- (GlcN)1 (Ino(acyl)-P)1 (Man)3 (EtN)1 (P)1 <=> (GlcN)1 (Ino(acyl)-P)1 (Man)4 (EtN)1 (P)1. Dolichyl phosphate D-mannose + G00149 <=> Dolichyl phosphate + G00140 (R07129, EC 2.4.1.-). Catalysed by GPI mannosyltransferase 4: PIGZ (104155154).
- (GlcN)1 (Ino(acyl)-P)1 (Man)4 (EtN)1 (P)1 <=> (GlcN)1 (Ino(acyl)-P)1 (Man)4 (EtN)2 (P)2. Phosphatidylethanolamine + G00140 <=> 1,2-Diacyl-sn-glycerol + G00141 (R05923, EC 2.7.-.-). Catalysed by GPI ethanolamine phosphate transferase 2/3 subunit F: PIGF; GPI ethanolamine phosphate transferase 3 subunit O: PIGO.
- (GlcN)1 (Ino(acyl)-P)1 (Man)4 (EtN)2 (P)2 <=> (GlcN)1 (Ino(acyl)-P)1 (Man)4 (EtN)3 (P)3. Phosphatidylethanolamine + G00141 <=> 1,2-Diacyl-sn-glycerol + G00151 (R05924, EC 2.7.-.-). Catalysed by GPI ethanolamine phosphate transferase 2/3 subunit F: PIGF; ethanolamine phosphate transferase 2 subunit G: 104158888.
- 2-Polyprenyl-6-methoxyphenol <=> 2-Polyprenyl-6-methoxy-1,4-benzoquinone. 2-Polyprenyl-6-methoxyphenol + Oxygen <=> 2-Polyprenyl-6-methoxy-1,4-benzoquinone + H2O (R08773, EC 1.14.13.-). Catalysed by 4-hydroxy-3-polyprenylbenzoate 5-hydroxylase / 2-methoxy-6-polyprenylphenol 4-hydroxylase: COQ6.
- 2-Polyprenyl-6-methoxy-1,4-benzoquinone <=> 2-Polyprenyl-3-methyl-6-methoxy-1,4-benzoquinone. 2-Polyprenyl-6-methoxy-1,4-benzoquinone + S-Adenosyl-L-methionine <=> 2-Polyprenyl-3-methyl-6-methoxy-1,4-benzoquinone + S-Adenosyl-L-homocysteine (R08774). Catalysed by 2-methoxy-6-polyprenyl-1,4-benzoquinol methylase: COQ5.
- 2-Polyprenyl-3-methyl-6-methoxy-1,4-benzoquinone <=> 2-Polyprenyl-3-methyl-5-hydroxy-6-methoxy-1,4-benzoquinone. 2-Polyprenyl-3-methyl-6-methoxy-1,4-benzoquinone + Reduced acceptor + Oxygen <=> 2-Polyprenyl-3-methyl-5-hydroxy-6-methoxy-1,4-benzoquinone + Acceptor + H2O (R08775, EC 1.14.13.-). Catalysed by 3-demethoxyubiquinol 3-hydroxylase: COQ7.
- UDP-glucose <=> D-Glucose 1-phosphate. UDP-glucose + H2O <=> UMP + D-Glucose 1-phosphate (R00287, EC 3.6.1.9). Catalysed by ectonucleotide pyrophosphatase/phosphodiesterase family member 1/3: 104155318, ENPP3.
- Sucrose <=> D-Glucose + D-Fructose. Sucrose + H2O <=> D-Fructose + D-Glucose (R00801, EC 3.2.1.20). Catalysed by maltase-glucoamylase: 104160440; lysosomal alpha-glucosidase: 104164593; neutral alpha-glucosidase C: GANC (104162433).
- D-Glucose 1-phosphate <=> alpha-D-Glucose 1,6-bisphosphate. 3-Phospho-D-glyceroyl phosphate + D-Glucose 1-phosphate <=> 3-Phospho-D-glycerate + alpha-D-Glucose 1,6-bisphosphate (R01660, EC 2.7.1.106). Catalysed by glucose-1,6-bisphosphate synthase: PGM2L1 (104154876).
- Cellobiose <=> D-Glucose. Cellobiose + H2O <=> 2 D-Glucose (R00306, EC 3.2.1.21). Catalysed by beta-glucosidase: 104157450.
- Cellodextrin <=> Cellobiose. Cellodextrin + (n-2) H2O <=> (n-2) D-Glucose + Cellobiose (R02887, EC 3.2.1.21). Catalysed by beta-glucosidase: 104157450.
- beta-D-Glucoside <=> D-Glucose. beta-D-Glucoside + H2O <=> D-Glucose + ROH (R03527, EC 3.2.1.21). Catalysed by beta-glucosidase: 104157450.
- UDP-glucuronate <=> D-Glucuronate. UDP-glucuronate + H2O <=> UDP + D-Glucuronate (R08615, EC 2.4.1.17). Catalysed by glucuronosyltransferase: 104157205, 104158281, 104164073, UGT1A1.
- D-Glucuronolactone <=> D-Glucarate. D-Glucuronolactone + NAD+ + 2 H2O <=> D-Glucarate + NADH + H+ (R02957, EC 1.2.1.3). Catalysed by aldehyde dehydrogenase (NAD+): ALDH2, ALDH3A2; aldehyde dehydrogenase family 9 member A1: ALDH9A1; aldehyde dehydrogenase family 7 member A1: ALDH7A1.
- L-Arabitol <=> L-Arabinose. L-Arabitol + NAD+ <=> L-Arabinose + NADH + H+ (R01758, EC 1.1.1.21). Catalysed by aldehyde reductase: 104155586, 104162060, 104162511, 104165529, 104167701.
- L-Arabitol <=> L-Arabinose. L-Arabitol + NADP+ <=> L-Arabinose + NADPH + H+ (R01759, EC 1.1.1.21). Catalysed by aldehyde reductase: 104155586, 104162060, 104162511, 104165529, 104167701.
- (GlcNAc)3 (Man)3 (Asn)1 <=> (GlcNAc)3 (LFuc)1 (Man)3 (Asn)1. GDP-L-fucose + G00014 <=> GDP + G10770 (R09319, EC 2.4.1.68). Catalysed by glycoprotein 6-alpha-L-fucosyltransferase: FUT8.
- (Gal)1 (GlcNAc)3 (LFuc)1 (Man)3 (Asn)1 <=> (Gal)1 (GlcNAc)2 (LFuc)1 (Man)3 (Asn)1. G13057 + H2O <=> N-Acetyl-D-glucosamine + G13058 (R09323, EC 3.2.1.52). Catalysed by hexosaminidase: HEXD (104155214).
- Indole-3-acetaldehyde <=> Indole-3-acetate. Indole-3-acetaldehyde + NAD+ + H2O <=> Indole-3-acetate + NADH + H+ (R02678, EC 1.2.1.3). Catalysed by aldehyde dehydrogenase (NAD+): ALDH2, ALDH3A2; aldehyde dehydrogenase family 9 member A1: ALDH9A1; aldehyde dehydrogenase family 7 member A1: ALDH7A1.
- L-Tryptophan <=> Indolepyruvate. L-Tryptophan + H2O + Oxygen <=> Indolepyruvate + Ammonia + Hydrogen peroxide (R00677, EC 1.4.3.2). Catalysed by L-amino-acid oxidase: IL4I1.
- 3,4-Dihydroxyphenylacetaldehyde <=> 3,4-Dihydroxyphenylacetate. 3,4-Dihydroxyphenylacetaldehyde + NAD+ + H2O <=> 3,4-Dihydroxyphenylacetate + NADH + H+ (R03300, EC 1.2.1.5). Catalysed by aldehyde dehydrogenase (NAD(P)+): 104167068, 104167069.
- 3,4-Dihydroxyphenylacetaldehyde <=> 3,4-Dihydroxyphenylacetate. 3,4-Dihydroxyphenylacetaldehyde + NADP+ + H2O <=> 3,4-Dihydroxyphenylacetate + NADPH + H+ (R03302, EC 1.2.1.5). Catalysed by aldehyde dehydrogenase (NAD(P)+): 104167068, 104167069.
- L-Formylkynurenine <=> Formylanthranilate. L-Formylkynurenine + H2O <=> Formylanthranilate + L-Alanine (R03936, EC 3.7.1.3). Catalysed by kynureninase: KYNU.
- Anthranilate <=> L-Kynurenine. L-Kynurenine + H2O <=> Anthranilate + L-Alanine (R00987, EC 3.7.1.3). Catalysed by kynureninase: KYNU.
- L-Kynurenine <=> 4-(2-Aminophenyl)-2,4-dioxobutanoate. L-Kynurenine + 2-Oxoglutarate <=> 4-(2-Aminophenyl)-2,4-dioxobutanoate + L-Glutamate (R01956, EC 2.6.1.7). Catalysed by kynurenine---oxoglutarate transaminase / cysteine-S-conjugate beta-lyase / glutamine---phenylpyruvate transaminase: KYAT1, KYAT3; kynurenine/2-aminoadipate aminotransferase: AADAT.
- 3-Hydroxyanthranilate <=> Cinnavalininate. 2 3-Hydroxyanthranilate + 4 Oxygen <=> Cinnavalininate + 2 Superoxide + 2 Hydrogen peroxide + 2 H+ (R02670, EC 1.11.1.6). Catalysed by catalase: CAT.
- Nicotinamide <=> 1-Methylnicotinamide. S-Adenosyl-L-methionine + Nicotinamide + H+ <=> S-Adenosyl-L-homocysteine + 1-Methylnicotinamide (R01269, EC 2.1.1.1). Catalysed by nicotinamide N-methyltransferase: 104157875.
- 1-Methylnicotinamide <=> N1-Methyl-4-pyridone-5-carboxamide. 1-Methylnicotinamide + Oxygen + H2O <=> N1-Methyl-4-pyridone-5-carboxamide + Hydrogen peroxide + H+ (R04085, EC 1.2.3.1). Catalysed by aldehyde oxidase: AOX1.
- 1-Methylnicotinamide <=> N1-Methyl-2-pyridone-5-carboxamide. 1-Methylnicotinamide + Oxygen + H2O <=> N1-Methyl-2-pyridone-5-carboxamide + Hydrogen peroxide + H+ (R08408, EC 1.2.3.1). Catalysed by aldehyde oxidase: AOX1.
- Nicotinate D-ribonucleotide <=> Deamino-NAD+. Deamino-NAD+ + H2O <=> AMP + Nicotinate D-ribonucleotide (R03004, EC 3.6.1.22, 3.6.1.9). Catalysed by ectonucleotide pyrophosphatase/phosphodiesterase family member 1/3: 104155318, ENPP3; NAD+ diphosphatase: NUDT13 (104160203), NUDT12 (104164165).
- Nicotinate D-ribonucleotide <=> Nicotinate D-ribonucleoside. Nicotinate D-ribonucleotide + H2O <=> Nicotinate D-ribonucleoside + Orthophosphate (R03346, EC 3.1.3.5). Catalysed by 5'-nucleotidase: NT5C, NT5C2, NT5C1A, 104156640, 104158550, 104165272; 5'-nucleotidase: NT5E.
- Nicotinate D-ribonucleoside <=> Nicotinate. Nicotinate D-ribonucleoside + Orthophosphate <=> Nicotinate + alpha-D-Ribose 1-phosphate + H+ (R02295, EC 2.4.2.1). Catalysed by purine-nucleoside phosphorylase: PNP.
- Nicotinate D-ribonucleotide <=> Nicotinate D-ribonucleoside. Nicotinate D-ribonucleotide + ADP <=> Nicotinate D-ribonucleoside + ATP (R03347, EC 2.7.1.173). Catalysed by nicotinamide/nicotinate riboside kinase: NMRK1 (104155574), NMRK2 (104162281), 104163665.
- NAD+ <=> Nicotinamide. NAD+ + H2O <=> Nicotinamide + ADP-ribose (R00102, EC 3.2.2.6). Catalysed by ADP-ribosyl cyclase 1: CD38 (104161112); ADP-ribosyl cyclase 2: BST1 (104163056); NAD(+) hydrolase SARM1: SARM1 (104165716).
- NAD+ <=> NADP+. ATP + NAD+ <=> ADP + NADP+ (R00104, EC 2.7.1.23). Catalysed by NAD+ kinase: NADK2 (104155169), NADK (104165888).
- NAD+ <=> Nicotinamide. NAD+ + Histone N6-acetyl-L-lysine + H2O <=> Nicotinamide + Histone-L-lysine + O-Acetyl-ADP-ribose + H+ (R10633, EC 2.3.1.286). Catalysed by NAD-dependent protein deacetylase sirtuin 1: SIRT1 (104158384); NAD-dependent protein deacetylase sirtuin 3: SIRT3 (104156542); NAD-dependent protein deacetylase/lipoamidase sirtuin 4: SIRT4 (104168889); NAD-dependent protein deacetylase sirtuin 5: SIRT5 (104155288); NAD-dependent protein deacetylase sirtuin 6: SIRT6 (104164312); NAD-dependent protein deacetylase sirtuin 7: SIRT7 (104155064).
- NAD+ <=> Nicotinamide. NAD+ + Protein N6-acetyl-L-lysine + H2O <=> Nicotinamide + Protein lysine + O-Acetyl-ADP-ribose + H+ (R10634, EC 2.3.1.286). Catalysed by NAD-dependent protein deacetylase sirtuin 1: SIRT1; NAD-dependent protein deacetylase sirtuin 3: SIRT3; NAD-dependent protein deacetylase/lipoamidase sirtuin 4: SIRT4; NAD-dependent protein deacetylase sirtuin 5: SIRT5; NAD-dependent protein deacetylase sirtuin 6: SIRT6; NAD-dependent protein deacetylase sirtuin 7: SIRT7.
- NAD+ <=> NADP+. NADPH + NAD+ + H+ <=> NADP+ + NADH + H+ (R13176, EC 7.1.1.1). Catalysed by proton-translocating NAD(P)+ transhydrogenase: NNT (104154752).
- dGDP <=> dGTP. dGTP + Pyruvate <=> dGDP + Phosphoenolpyruvate (R01858, EC 2.7.1.40). Catalysed by pyruvate kinase: PKM.
- dGDP <=> dGMP. ATP + dGMP <=> ADP + dGDP (R02090, EC 2.7.4.8). Catalysed by guanylate kinase: GUK1.
- dCDP <=> dCMP. ATP + dCMP <=> ADP + dCDP (R01665, EC 2.7.4.14). Catalysed by UMP-CMP kinase: CMPK1; UMP-CMP kinase 2, mitochondrial: CMPK2.
- Links Enzyme N6-(lipoyl)lysine + 4-Methyl-2-oxopentanoate and [Dihydrolipoyllysine-residue (2-methylpropanoyl)transferase] S-(3-methylbutanoyl)dihydrolipoyllysine. 4-Methyl-2-oxopentanoate + Enzyme N6-(lipoyl)lysine <=> [Dihydrolipoyllysine-residue (2-methylpropanoyl)transferase] S-(3-methylbutanoyl)dihydrolipoyllysine + CO2 (R01702, EC 1.2.4.4). Catalysed by 2-oxoisovalerate dehydrogenase E1 component subunit beta: BCKDHB.
- L-Arginine <=> N(omega)-Hydroxyarginine. L-Arginine + Oxygen + NADPH + H+ <=> N(omega)-Hydroxyarginine + NADP+ + H2O (R00558, EC 1.14.13.39). Catalysed by nitric-oxide synthase, brain: NOS1 (104160807); nitric-oxide synthase, inducible: NOS2 (104166875).
- N(omega)-Hydroxyarginine <=> Nitric oxide. NADPH + 2 N(omega)-Hydroxyarginine + 2 Oxygen + H+ <=> NADP+ + 2 Nitric oxide + 2 L-Citrulline + 2 H2O (R00111, EC 1.14.13.39). Catalysed by nitric-oxide synthase, brain: NOS1; nitric-oxide synthase, inducible: NOS2.
- 4-Guanidinobutanoate <=> 4-Aminobutanoate. L-Arginine + 4-Aminobutanoate <=> L-Ornithine + 4-Guanidinobutanoate (R01989, EC 2.1.4.1). Catalysed by glycine amidinotransferase: GATM.
- 4-Aminobutanoate <=> Homocarnosine. Homocarnosine + H2O <=> 4-Aminobutanoate + L-Histidine (R01992, EC 3.4.13.18, 3.4.13.20). Catalysed by beta-Ala-His dipeptidase: CNDP1; cytosolic nonspecific dipeptidase: CNDP2.
- 4-Guanidinobutanoate <=> 4-Aminobutanoate. 4-Guanidinobutanoate + H2O <=> 4-Aminobutanoate + Urea (R01990, EC 3.5.3.7). Catalysed by taurocyamine/4-guanidinobutanoate/3-guanidinopropanoate hydrolase: AGMAT (104155678).
- D-Arginine <=> 5-Guanidino-2-oxopentanoate. D-Arginine + H2O + Oxygen <=> 5-Guanidino-2-oxopentanoate + Ammonia + Hydrogen peroxide (R02923, EC 1.4.3.3). Catalysed by D-amino-acid oxidase: DAO.
- L-Citrulline <=> L-Arginine. 2 L-Arginine + 4 Oxygen + 3 NADPH + 3 H+ <=> 2 Nitric oxide + 2 L-Citrulline + 3 NADP+ + 4 H2O (R00557, EC 1.14.13.39). Catalysed by nitric-oxide synthase, brain: NOS1; nitric-oxide synthase, inducible: NOS2.
- Pyridoxamine phosphate <=> Pyridoxamine. ATP + Pyridoxamine <=> ADP + Pyridoxamine phosphate (R02493, EC 2.7.1.35). Catalysed by pyridoxine kinase: PDXK.
- Pyridoxamine phosphate <=> Pyridoxamine. Pyridoxamine + Orthophosphate <=> Pyridoxamine phosphate + H2O (R02494, EC 3.1.3.74). Catalysed by pyridoxal phosphate phosphatase PHOSPHO2: PHOSPHO2.
- D-Gluconic acid <=> D-Glucono-1,5-lactone. D-Glucono-1,5-lactone + H2O <=> D-Gluconic acid (R01519, EC 3.1.1.17). Catalysed by gluconolactonase: 104157775, 104157776.
- D-Gluconic acid <=> 6-Phospho-D-gluconate. ATP + D-Gluconic acid <=> ADP + 6-Phospho-D-gluconate (R01737, EC 2.7.1.12). Catalysed by gluconokinase: IDNK (104167908).
- Tryptamine <=> Indole-3-acetaldehyde. Tryptamine + H2O + Oxygen <=> Indole-3-acetaldehyde + Ammonia + Hydrogen peroxide (R02173, EC 1.4.3.4). Catalysed by monoamine oxidase: 104166178, 104166179.
- 17alpha-Hydroxyprogesterone <=> Androstenedione. 17alpha-Hydroxyprogesterone + [Reduced NADPH---hemoprotein reductase] + Oxygen <=> Androstenedione + Acetate + [Oxidized NADPH---hemoprotein reductase] + H2O (R08518, EC 1.14.14.32). Catalysed by steroid 17alpha-monooxygenase / 17alpha-hydroxyprogesterone deacetylase: 104161242.
- 11beta-Hydroxyandrost-4-ene-3,17-dione <=> Adrenosterone. 11beta-Hydroxyandrost-4-ene-3,17-dione + NADP+ <=> Adrenosterone + NADPH + H+ (R04758, EC 1.1.1.146). Catalysed by corticosteroid 11-beta-dehydrogenase isozyme 1: HSD11B1L, 104161045, 104164947.
- Androstenedione <=> 5alpha-Androstane-3,17-dione. 5alpha-Androstane-3,17-dione + NADP+ <=> Androstenedione + NADPH + H+ (R10242, EC 1.3.1.22). Catalysed by 3-oxo-5-alpha-steroid 4-dehydrogenase 1: SRD5A1; 3-oxo-5-alpha-steroid 4-dehydrogenase 3 / polyprenol reductase: SRD5A3.
- 5alpha-Androstane-3,17-dione <=> Dihydrotestosterone. 5alpha-Androstane-3,17-dione + NADPH + H+ <=> Dihydrotestosterone + NADP+ (R13220, EC 1.1.1.64). Catalysed by testosterone 17beta-dehydrogenase (NADP+): HSD17B3.
- Androsterone <=> 5alpha-Androstane-3,17-dione. Androsterone + NAD+ <=> 5alpha-Androstane-3,17-dione + NADH + H+ (R02476, EC 1.1.1.-). Catalysed by retinol dehydrogenase / 3alpha-hydroxysteroid dehydrogenase: DHRS9.
- Androsterone <=> Androsterone glucuronide. Androsterone + UDP-glucuronate <=> Androsterone glucuronide + UDP (R02478, EC 2.4.1.17). Catalysed by glucuronosyltransferase: 104157205, 104158281, 104164073, UGT1A1.
- Progesterone <=> 5beta-Pregnane-3,20-dione. 5beta-Pregnane-3,20-dione + Acceptor <=> Progesterone + Reduced acceptor (R02215, EC 1.3.99.6). Catalysed by 3-oxo-5-beta-steroid 4-dehydrogenase: 104167113.
- Progesterone <=> 5beta-Pregnane-3,20-dione. Progesterone + NADPH + H+ <=> 5beta-Pregnane-3,20-dione + NADP+ (R02219, EC 1.3.1.3). Catalysed by 3-oxo-5-beta-steroid 4-dehydrogenase: 104167113.
- Estrone <=> Estradiol-17beta. Estradiol-17beta + NAD+ <=> Estrone + NADH + H+ (R02352, EC 1.1.1.62). Catalysed by 17beta-estradiol 17-dehydrogenase / 3alpha(17beta)-hydroxysteroid dehydrogenase (NAD+): HSD17B2; 17beta-estradiol 17-dehydrogenase / 3beta-hydroxysteroid 3-dehydrogenase: HSD17B7.
- Estradiol-17beta <=> 19-Oxotestosterone. 19-Oxotestosterone + Oxygen + [Reduced NADPH---hemoprotein reductase] <=> Estradiol-17beta + Formate + [Oxidized NADPH---hemoprotein reductase] + H2O (R03087, EC 1.14.14.14). Catalysed by aromatase: 104155487.
- 19-Oxotestosterone <=> 19-Hydroxytestosterone. 19-Hydroxytestosterone + [Reduced NADPH---hemoprotein reductase] + Oxygen <=> 19-Oxotestosterone + [Oxidized NADPH---hemoprotein reductase] + 2 H2O (R04761, EC 1.14.14.14). Catalysed by aromatase: 104155487.
- 19-Hydroxytestosterone <=> Testosterone. Testosterone + [Reduced NADPH---hemoprotein reductase] + Oxygen <=> 19-Hydroxytestosterone + [Oxidized NADPH---hemoprotein reductase] + H2O (R02501, EC 1.14.14.14). Catalysed by aromatase: 104155487.
- Testosterone <=> Androstenediol. Testosterone + H+ + NADH <=> Androstenediol + NAD+ (R02499, EC 1.1.1.145, 5.3.3.1). Catalysed by 3beta-hydroxy-Delta5-steroid dehydrogenase / steroid Delta-isomerase: 104162430.
- Estriol <=> 16alpha-Hydroxyestrone. Estriol + NAD+ <=> 16alpha-Hydroxyestrone + NADH + H+ (R04681, EC 1.1.1.62). Catalysed by 17beta-estradiol 17-dehydrogenase / 3alpha(17beta)-hydroxysteroid dehydrogenase (NAD+): HSD17B2; 17beta-estradiol 17-dehydrogenase / 3beta-hydroxysteroid 3-dehydrogenase: HSD17B7.
- Estriol <=> 16alpha-Hydroxyestrone. Estriol + NADP+ <=> 16alpha-Hydroxyestrone + NADPH + H+ (R04682, EC 1.1.1.62). Catalysed by 17beta-estradiol 17-dehydrogenase / 3alpha(17beta)-hydroxysteroid dehydrogenase (NAD+): HSD17B2; 17beta-estradiol 17-dehydrogenase / 3beta-hydroxysteroid 3-dehydrogenase: HSD17B7.
- Estrone <=> Estradiol-17beta. Estradiol-17beta + NADP+ <=> Estrone + NADPH + H+ (R02353, EC 1.1.1.62). Catalysed by 17beta-estradiol 17-dehydrogenase / 3alpha(17beta)-hydroxysteroid dehydrogenase (NAD+): HSD17B2; 17beta-estradiol 17-dehydrogenase / 3beta-hydroxysteroid 3-dehydrogenase: HSD17B7.
- Estrone <=> 16alpha-Hydroxyestrone. Estrone + H+ + Oxygen + NADPH <=> 16alpha-Hydroxyestrone + NADP+ + H2O (R02356, EC 1.14.14.1). Catalysed by cytochrome P450 family 3 subfamily A: 104158338.
- Thymidine <=> dTMP. ATP + Thymidine <=> ADP + dTMP (R01567, EC 2.7.1.21). Catalysed by thymidine kinase: TK2 (104158087), TK1 (104161595).
- dTMP <=> dTDP. dTDP + H2O <=> dTMP + Orthophosphate (R02092, EC 3.6.1.5). Catalysed by apyrase: 104155325, ENTPD3, ENTPD8, 104157488, ENTPD1.
- dTDP <=> dTTP. dTTP + H2O <=> dTDP + Orthophosphate (R02095, EC 3.6.1.5). Catalysed by apyrase: 104155325, ENTPD3, ENTPD8, 104157488, ENTPD1.
- dTTP <=> dTMP. dTTP + H2O <=> dTMP + Diphosphate (R11323, EC 3.6.1.9, 3.6.1.-). Catalysed by ectonucleotide pyrophosphatase/phosphodiesterase family member 1/3: 104155318, ENPP3; putative bifunctional nucleoside triphosphate pyrophosphatase / methyltransferase: ASMTL.
- Thymidine <=> dTMP. dTMP + H2O <=> Thymidine + Orthophosphate (R01569, EC 3.1.3.5, 3.1.3.89). Catalysed by 5'-nucleotidase: NT5C, NT5C2, NT5C1A, 104156640, 104158550, 104165272; 5'-deoxynucleotidase: 104165489; 5'-nucleotidase: NT5E.
- iGb3-Cer + UDP-N-acetyl-D-galactosamine <=> iGb4-Cer. UDP-N-acetyl-D-galactosamine + iGb3-Cer <=> UDP + iGb4-Cer (R11321, EC 2.4.1.79). Catalysed by galactosylgalactosylglucosylceramide beta-D-acetylgalactosaminyltransferase: B3GALNT1.
- iGb4-Cer + UDP-N-acetyl-D-galactosamine <=> (Gal)2 (GalNAc)2 (Glc)1 (Cer)1. UDP-N-acetyl-D-galactosamine + iGb4-Cer <=> UDP + G02977 (R11322, EC 2.4.1.88). Catalysed by globoside alpha-N-acetylgalactosaminyltransferase: GBGT1 (104156086).
- Thomsen-Friedenreich antigen <=> Sialyl T antigen. CMP-N-acetylneuraminate + Thomsen-Friedenreich antigen <=> CMP + Sialyl T antigen (R05913, EC 2.4.3.4). Catalysed by beta-galactoside alpha-2,3-sialyltransferase (sialyltransferase 4A): ST3GAL1 (104167538).
- Sialyl T antigen <=> (Gal)1 (GalNAc)1 (Neu5Ac)2 (Ser/Thr)1. CMP-N-acetylneuraminate + Sialyl T antigen <=> CMP + G00027 (R05914, EC 2.4.3.3, 2.4.3.7). Catalysed by N-acetylgalactosaminide alpha-2,6-sialyltransferase (sialyltransferase 7C): ST6GALNAC3 (104158397); alpha-N-acetylgalactosaminide alpha-2,6-sialyltransferase (sialyltransferase 7A): ST6GALNAC1 (104165524); alpha-N-acetylgalactosaminide alpha-2,6-sialyltransferase (sialyltransferase 7B): ST6GALNAC2 (104164075).
- (GalNAc)1 (GlcNAc)1 (Ser/Thr)1 <=> (Gal)1 (GalNAc)1 (GlcNAc)1 (Ser/Thr)1. UDP-D-galactose + G00031 <=> UDP + G00032 (R07628, EC 2.4.1.-). Catalysed by beta-1,4-galactosyltransferase 5: B4GALT5.
- Biotin <=> Biotinyl-5'-AMP. ATP + Biotin <=> Diphosphate + Biotinyl-5'-AMP (R01074, EC 6.3.4.10, 6.3.4.11, 6.3.4.15, 6.3.4.9). Catalysed by biotin---protein ligase: 104161458.
- Biotinyl-5'-AMP <=> Holo-[carboxylase]. Biotinyl-5'-AMP + Apo-[carboxylase] <=> AMP + Holo-[carboxylase] (R05145, EC 6.3.4.10, 6.3.4.11, 6.3.4.15, 6.3.4.9). Catalysed by biotin---protein ligase: 104161458.
- HCO3- <=> CO2. HCO3- + H+ <=> CO2 + H2O (R10092, EC 4.2.1.1). Catalysed by carbonic anhydrase: 104155928, 104156318, 104156997, 104158165, 104160915, 104162084, CA8 (104162416), 104163152, CA12 (104164818), CA7 (104165141), 104165428, 104166206; carbonic anhydrase 2: 104168377; carbonic anhydrase 4: CA4 (104158930).
- Starch <=> alpha-D-Glucose. Starch + H2O <=> D-Glucose + Starch (R01790, EC 3.2.1.3). Catalysed by maltase-glucoamylase: 104160440.
- Starch <=> Dextrin. Starch <=> Dextrin + Maltose (R02112, EC 3.2.1.1). Catalysed by alpha-amylase: 104154762, 104155102.
- Maltodextrin <=> Maltose. Maltodextrin + H2O <=> Maltose (R11262, EC 3.2.1.1). Catalysed by alpha-amylase: 104154762, 104155102.
- Maltose <=> D-Glucose. Maltose + H2O <=> 2 D-Glucose (R00028, EC 3.2.1.20). Catalysed by maltase-glucoamylase: 104160440; lysosomal alpha-glucosidase: 104164593; neutral alpha-glucosidase C: GANC.
- S-Adenosyl-L-homocysteine <=> S-Adenosyl-L-methionine. S-Adenosyl-L-methionine + Glycine <=> S-Adenosyl-L-homocysteine + Sarcosine (R00367, EC 2.1.1.20). Catalysed by glycine N-methyltransferase: GNMT (104169554).
- 6-Pyruvoyltetrahydropterin <=> 6-Lactoyl-5,6,7,8-tetrahydropterin. 6-Lactoyl-5,6,7,8-tetrahydropterin + NADP+ <=> 6-Pyruvoyltetrahydropterin + NADPH + H+ (R04285, EC 1.1.1.184, 1.1.1.21). Catalysed by aldehyde reductase: 104155586, 104162060, 104162511, 104165529, 104167701; carbonyl reductase 1: 104155838.
- 6-Lactoyl-5,6,7,8-tetrahydropterin <=> Tetrahydrobiopterin. Tetrahydrobiopterin + NADP+ <=> 6-Lactoyl-5,6,7,8-tetrahydropterin + NADPH + H+ (R01813, EC 1.1.1.153). Catalysed by sepiapterin reductase: SPR.
- Tetrahydrobiopterin <=> Dihydrobiopterin. Dihydrobiopterin + NADH + H+ <=> Tetrahydrobiopterin + NAD+ (R01793, EC 1.5.1.34). Catalysed by dihydropteridine reductase: QDPR (104168790).
- 7,8-Dihydrobiopterin <=> Sepiapterin. 7,8-Dihydrobiopterin + NADP+ <=> Sepiapterin + NADPH + H+ (R02975, EC 1.1.1.153, 1.1.1.184). Catalysed by sepiapterin reductase: SPR; carbonyl reductase 1: 104155838.
- Tetrahydrobiopterin <=> Dihydrobiopterin. Dihydrobiopterin + NADPH + H+ <=> Tetrahydrobiopterin + NADP+ (R01794, EC 1.5.1.34). Catalysed by dihydropteridine reductase: QDPR.
- Tetrahydrobiopterin <=> 4a-Hydroxytetrahydrobiopterin. L-Phenylalanine + Tetrahydrobiopterin + Oxygen <=> L-Tyrosine + 4a-Hydroxytetrahydrobiopterin (R07211, EC 1.14.16.1). Catalysed by phenylalanine-4-hydroxylase: PAH.
- 4a-Hydroxytetrahydrobiopterin <=> Dihydrobiopterin. 4a-Hydroxytetrahydrobiopterin <=> Dihydrobiopterin + H2O (R04734, EC 4.2.1.96). Catalysed by 4a-hydroxytetrahydrobiopterin dehydratase: PCBD2 (104159533), PCBD1 (104166052).
- Tetrahydrobiopterin <=> 4a-Hydroxytetrahydrobiopterin. L-Tyrosine + Tetrahydrobiopterin + Oxygen <=> 3,4-Dihydroxy-L-phenylalanine + 4a-Hydroxytetrahydrobiopterin (R07212, EC 1.14.16.2). Catalysed by tyrosine 3-monooxygenase: 104158076, TH.
- Tetrahydrobiopterin <=> 4a-Hydroxytetrahydrobiopterin. L-Tryptophan + Tetrahydrobiopterin + Oxygen <=> 5-Hydroxy-L-tryptophan + 4a-Hydroxytetrahydrobiopterin (R07213, EC 1.14.16.4). Catalysed by tryptophan 5-monooxygenase: TPH2, TPH1.
- Tetrahydrobiopterin <=> 6-(1'-Hydroxy-2'-oxopropyl)-tetrahydropterin. Tetrahydrobiopterin + NADP+ <=> 6-(1'-Hydroxy-2'-oxopropyl)-tetrahydropterin + NADPH + H+ (R11764, EC 1.1.1.21). Catalysed by aldehyde reductase: 104155586, 104162060, 104162511, 104165529, 104167701.
- 6-(1'-Hydroxy-2'-oxopropyl)-tetrahydropterin <=> 6-Pyruvoyltetrahydropterin. 6-(1'-Hydroxy-2'-oxopropyl)-tetrahydropterin + NADP+ <=> 6-Pyruvoyltetrahydropterin + NADPH + H+ (R11763, EC 1.1.1.153). Catalysed by sepiapterin reductase: SPR.
- Tetrahydrobiopterin <=> 7,8-Dihydrobiopterin. Tetrahydrobiopterin + NADP+ <=> 7,8-Dihydrobiopterin + NADPH + H+ (R11765, EC 1.5.1.3). Catalysed by dihydrofolate reductase: DHFR.
- Naringenin <=> Naringenin 7-O-beta-D-glucoside. Naringenin 7-O-beta-D-glucoside + H2O <=> Naringenin + beta-D-Glucose (R13081, EC 3.2.1.21). Catalysed by beta-glucosidase: 104157450.
- N-Acetylneuraminate <=> N-Acetyl-D-mannosamine. N-Acetylneuraminate <=> N-Acetyl-D-mannosamine + Pyruvate (R01811, EC 4.1.3.3). Catalysed by N-acetylneuraminate lyase: NPL (104169222).
- Tyramine <=> 4-Hydroxyphenylacetaldehyde. Tyramine + H2O + Oxygen <=> 4-Hydroxyphenylacetaldehyde + Ammonia + Hydrogen peroxide (R02382, EC 1.4.3.21, 1.4.3.4). Catalysed by monoamine oxidase: 104166178, 104166179; primary-amine oxidase: 104159206, 104159215, 104159224.
- Very-long-chain acyl-CoA <=> Very-long-chain trans-2,3-dehydroacyl-CoA. Very-long-chain acyl-CoA + NADP+ <=> Very-long-chain trans-2,3-dehydroacyl-CoA + NADPH + H+ (R10828, EC 1.3.1.93). Catalysed by very-long-chain enoyl-CoA reductase: TECR (104161161).
- 1,3-Diaminopropane <=> 3-Aminopropanal. 1,3-Diaminopropane + Oxygen + H2O <=> 3-Aminopropanal + Ammonia + Hydrogen peroxide (R03139, EC 1.4.3.21). Catalysed by primary-amine oxidase: 104159206, 104159215, 104159224.
- (S)-4-Hydroxymandelonitrile <=> Dhurrin. Dhurrin + H2O <=> (S)-4-Hydroxymandelonitrile + beta-D-Glucose (R10035, EC 3.2.1.21). Catalysed by beta-glucosidase: 104157450.
- Sphinganine 1-phosphate <=> Ethanolamine phosphate. Sphinganine 1-phosphate <=> Ethanolamine phosphate + Hexadecanal (R02464, EC 4.1.2.27). Catalysed by sphinganine-1-phosphate aldolase: SGPL1.
- Ethanolamine phosphate <=> Acetaldehyde. Ethanolamine phosphate + H2O <=> Acetaldehyde + Ammonia + Orthophosphate (R00748, EC 4.2.3.2). Catalysed by ethanolamine-phosphate phospho-lyase: ETNPPL (104168969).
- Sphinganine <=> Dihydroceramide. Dihydroceramide + H2O <=> Fatty acid + Sphinganine (R06518, EC 3.5.1.23). Catalysed by dihydroceramidase: ACER3 (104162758); acid ceramidase: ASAH1; neutral ceramidase: ASAH2.
- Sphinganine <=> Sphinganine 1-phosphate. Sphinganine 1-phosphate + H2O <=> Sphinganine + Orthophosphate (R06520, EC 3.1.3.4). Catalysed by phospholipid phosphatase: 104154487, PLPP3, 104168819.
- Phytosphingosine <=> Phytoceramide. Phytoceramide + H2O <=> Fatty acid + Phytosphingosine (R06528, EC 3.5.1.23). Catalysed by acid ceramidase: ASAH1; neutral ceramidase: ASAH2.
- N-Acylsphingosine <=> Ceramide 1-phosphate. ATP + N-Acylsphingosine <=> ADP + Ceramide 1-phosphate (R01495, EC 2.7.1.138). Catalysed by ceramide kinase: CERK (104160159).
- N-Acylsphingosine <=> Sphingosine. Acyl-CoA + Sphingosine <=> CoA + N-Acylsphingosine (R01496, EC 2.3.1.291, 2.3.1.297, 2.3.1.298, 2.3.1.299). Catalysed by sphingoid base N-stearoyltransferase: CERS1; sphingoid base N-palmitoyltransferase: 104161428, CERS5; very-long-chain ceramide synthase: 104159440; very-long-chain ceramide synthase / ultra-long-chain ceramide synthase: CERS3.
- Sphingosine <=> Psychosine. UDP-alpha-D-galactose + Sphingosine <=> UDP + Psychosine (R01928, EC 2.4.1.47). Catalysed by ceramide galactosyltransferase: 104160879, UGT8.
- Sphingosine <=> Sphingosine 1-phosphate. Sphingosine 1-phosphate + H2O <=> Sphingosine + Orthophosphate (R06521, EC 3.1.3.4). Catalysed by phospholipid phosphatase: 104154487, PLPP3, 104168819.
- Sphingosine <=> Psychosine. Psychosine + H2O <=> D-Galactose + Sphingosine (R13179, EC 3.2.1.46). Catalysed by galactosylceramidase: GALC (104165255).
- N-Acylsphingosine <=> Glucosylceramide. Glucosylceramide + H2O <=> D-Glucose + N-Acylsphingosine (R01498, EC 3.2.1.45). Catalysed by non-lysosomal glucosylceramidase: GBA2 (104154948).
- N-Acylsphingosine <=> Sphingomyelin. Sphingomyelin + H2O <=> N-Acylsphingosine + Choline phosphate (R02541, EC 3.1.4.12). Catalysed by sphingomyelin phosphodiesterase 3: SMPD3 (104157635); sphingomyelin phosphodiesterase 4: SMPD4 (104167954); ectonucleotide pyrophosphatase/phosphodiesterase family member 7: ENPP7 (104156279).
- N-Acylsphingosine <=> Galactosylceramide. Galactosylceramide + H2O <=> D-Galactose + N-Acylsphingosine (R03617, EC 3.2.1.46). Catalysed by galactosylceramidase: GALC.
- Galactosylceramide <=> GM4. Galactosylceramide + N-Acetylneuraminate <=> GM4 + H2O (R04018, EC 3.2.1.18). Catalysed by sialidase-2/3/4: NEU4 (104163898), NEU2 (104164579).
- Galactosylceramide <=> Sulfatide. Sulfatide + H2O <=> Galactosylceramide + Sulfate (R04856, EC 3.1.6.8). Catalysed by arylsulfatase A: 104157054.
- N-Acylsphingosine <=> Ceramide 1-phosphate. Ceramide 1-phosphate + H2O <=> N-Acylsphingosine + Orthophosphate (R06522, EC 3.1.3.4). Catalysed by phospholipid phosphatase: 104154487, PLPP3, 104168819.
- N-Acylsphingosine <=> Sphingomyelin. N-Acylsphingosine + Phosphatidylcholine <=> Sphingomyelin + 1,2-Diacyl-sn-glycerol (R08969, EC 2.7.8.27). Catalysed by sphingomyelin synthase / ceramide phosphoethanolamine synthase / phosphatidylethanolamine phospholipase C: SGMS1 (104164592), SGMS2 (104165830).
- S-(Hydroxymethyl)glutathione <=> S-Formylglutathione. S-(Hydroxymethyl)glutathione + NAD+ <=> S-Formylglutathione + NADH + H+ (R06983, EC 1.1.1.284). Catalysed by S-(hydroxymethyl)glutathione dehydrogenase / alcohol dehydrogenase: ADH5.
- S-Formylglutathione <=> Formate. S-Formylglutathione + H2O <=> Formate + Glutathione (R00527, EC 3.1.2.12). Catalysed by S-formylglutathione hydrolase: ESD (104166373).
- (GlcNAc)2 (Man)5 (Asn)1 <=> (GlcNAc)3 (Man)5 (Asn)1. UDP-N-acetyl-D-glucosamine + G00012 <=> UDP + G00013 (R05983, EC 2.4.1.101). Catalysed by alpha-1,3-mannosyl-glycoprotein beta-1,2-N-acetylglucosaminyltransferase: MGAT1 (104169118).
- (GalNAc)2 (GlcA)1 (S)2 <=> DWA-2. G12336 + H2O <=> DWA-2 + N-Acetylgalactosamine 4-sulfate (R07825, EC 3.2.1.35). Catalysed by hyaluronoglucosaminidase: 104155790, 104161447, SPAM1, 104169358.
- Molybdoenzyme molybdenum cofactor <=> Thio-molybdenum cofactor. Molybdoenzyme molybdenum cofactor + L-Cysteine + Reduced acceptor + H+ <=> Thio-molybdenum cofactor + L-Alanine + H2O + Acceptor (R11583, EC 2.8.1.9). Catalysed by molybdenum cofactor sulfurtransferase: MOCOS (104157690).
- Dopamine <=> 3,4-Dihydroxyphenylacetaldehyde. Dopamine + H2O + Oxygen <=> 3,4-Dihydroxyphenylacetaldehyde + Ammonia + Hydrogen peroxide (R04300, EC 1.4.3.21, 1.4.3.4). Catalysed by monoamine oxidase: 104166178, 104166179; primary-amine oxidase: 104159206, 104159215, 104159224.
- Dopamine <=> 3-Methoxytyramine. S-Adenosyl-L-methionine + Dopamine <=> S-Adenosyl-L-homocysteine + 3-Methoxytyramine (R04301, EC 2.1.1.6). Catalysed by catechol O-methyltransferase: COMT (104158045).
